De Novo Triacylglycerol Biosynthesis TG(14:1(9Z)/15:0/14:1(9Z)) (SMP0154184)

Organism: Bos taurus
Category: Metabolite Pathway / Metabolic
Propagated by homology from SMP0020659

Description
A triglyceride (TG, triacylglycerol, TAG, or triacylglyceride) is an ester derived from glycerol and three fatty acids. Triglycerides are the main constituents of body fat in humans and other animals, as well as vegetable fat. They are also present in the blood to enable the bidirectional transference of adipose fat and blood glucose from the liver, and are a major component of human skin oils. (Wikipedia) De novo biosynthesis of triglycerides is also known as the phosphatidic acid pathway, and it is mainly associated with the liver and adipose tissue. All membrane-localized enzymes are coloured dark green in the image. First, dihydroxyacetone phosphate (or glycerone phosphate) from glycolysis is used by the cytosolic enzyme glycerol-3-phosphate dehydrogenase [NAD(+)] to synthesize sn-glycerol 3-phosphate. Second, the mitochondrial outer membrane enzyme glycerol-3-phosphate acyltransferase esterifies an acyl-group to the sn-1 position of sn-glycerol 3-phosphate to form 1-acyl-sn-glycerol 3-phosphate (lysophosphatidic acid or LPA). The next three steps are localized to the endoplasmic reticulum membrane. The enzyme 1-acyl-sn-glycerol-3-phosphate acyltransferase converts LPA into phosphatidic acid (1,2-diacyl-sn-glycerol 3-phosphate) by esterifying an acyl-group to the sn-2 position of the glycerol backbone. Next, magnesium-dependent phosphatidate phosphatase catalyzes the conversion of phosphatidic acid into diacylglycerol. Last, the enzyme diacylglycerol O-acyltransferase synthesizes triacylglycerol from diacylglycerol and a fatty acyl-CoA.

Reactions among these elements
1. Dihydroxyacetone phosphate + NADH => Glycerol 3-phosphate + NAD; catalyst: Glycerol-3-phosphate dehydrogenase [NAD(+)], cytoplasmic (GPD1)
2. Myristoleoyl-CoA + Glycerol 3-phosphate => Coenzyme A + LysoPA(14:1(9Z)/0:0); catalyst: Glycerol-3-phosphate acyltransferase (GNPAT)
3. LysoPA(14:1(9Z)/0:0) + Pentadecanoyl-CoA => Coenzyme A + PA(14:1(9Z)/15:0); catalyst: 1-Acyl-sn-glycerol-3-phosphate acyltransferase (AGPAT1)
4. PA(14:1(9Z)/15:0) + Water => DG(14:1(9Z)/15:0/0:0) + Phosphate; catalyst: Phosphatidate phosphatase
5. DG(14:1(9Z)/15:0/0:0) + Myristoleoyl-CoA => TG(14:1(9Z)/15:0/14:1(9Z)) + Coenzyme A; catalyst: Diacylglycerol O-acyltransferase

Proteins
Glycerol-3-phosphate dehydrogenase [NAD(+)], cytoplasmic (GPD1, Q5EA88)

Metabolites
Coenzyme A; DG(14:1(9Z)/15:0/0:0); Dihydroxyacetone phosphate; Glycerol 3-phosphate; Hydrogen Ion; LysoPA(14:1(9Z)/0:0); Myristoleoyl-CoA; NAD; NADH; PA(14:1(9Z)/15:0); Pentadecanoyl-CoA; Phosphate; TG(14:1(9Z)/15:0/14:1(9Z)); Water

References
PMID 16305752, PMID 16276094, PMID 11860120, PMID 19393038, PMID 11827942, PMID 12077321